A KEGG organism pathway
Organism: Alteromonas mediterranea UM4b (Prokaryotes > Bacteria > other Gammaproteobacteria > Alteromonas)
Derived from the reference map by orthology, which does not show that the pathway is active here.

Reaction sequence 1
1) D-Erythrose 4-phosphate <=> 4-Phospho-D-erythronate. D-Erythrose 4-phosphate + NAD+ + H2O <=> 4-Phospho-D-erythronate + NADH + H+ (R01825, EC 1.2.1.72). Catalysed by D-erythrose 4-phosphate dehydrogenase: I636_04060.
2) 4-Phospho-D-erythronate <=> 2-Oxo-3-hydroxy-4-phosphobutanoate. 4-Phospho-D-erythronate + NAD+ <=> 2-Oxo-3-hydroxy-4-phosphobutanoate + NADH + H+ (R04210, EC 1.1.1.290). Catalysed by erythronate-4-phosphate dehydrogenase: I636_12290.
3) 2-Oxo-3-hydroxy-4-phosphobutanoate <=> O-Phospho-4-hydroxy-L-threonine. O-Phospho-4-hydroxy-L-threonine + 2-Oxoglutarate <=> 2-Oxo-3-hydroxy-4-phosphobutanoate + L-Glutamate (R05085, EC 2.6.1.52). Catalysed by phosphoserine aminotransferase: I636_10705.
4) O-Phospho-4-hydroxy-L-threonine => 2-Amino-3-oxo-4-phosphonooxybutyrate. O-Phospho-4-hydroxy-L-threonine + NAD+ <=> 2-Amino-3-oxo-4-phosphonooxybutyrate + NADH + H+ (R05681, EC 1.1.1.262). Catalysed by 4-hydroxythreonine-4-phosphate dehydrogenase: I636_03680.
5) 2-Amino-3-oxo-4-phosphonooxybutyrate => 3-Amino-2-oxopropyl phosphate. 2-Amino-3-oxo-4-phosphonooxybutyrate <=> 3-Amino-2-oxopropyl phosphate + CO2 (R07406, EC 1.1.1.262). Catalysed by 4-hydroxythreonine-4-phosphate dehydrogenase: I636_03680.
6) 3-Amino-2-oxopropyl phosphate => Pyridoxine phosphate. 3-Amino-2-oxopropyl phosphate + 1-Deoxy-D-xylulose 5-phosphate <=> Pyridoxine phosphate + Orthophosphate + 2 H2O (R05838, EC 2.6.99.2). Catalysed by pyridoxine 5-phosphate synthase: I636_03725.
7) Pyridoxine phosphate => Pyridoxal phosphate. Pyridoxine phosphate + Oxygen <=> Hydrogen peroxide + Pyridoxal phosphate (R00278, EC 1.4.3.5). Catalysed by pyridoxamine 5'-phosphate oxidase: I636_08855, I636_13025.

Further reactions
- O-Phospho-4-hydroxy-L-threonine => 4-Hydroxy-L-threonine. O-Phospho-4-hydroxy-L-threonine + H2O <=> 4-Hydroxy-L-threonine + Orthophosphate (R05086, EC 4.2.3.1). Catalysed by threonine synthase: I636_14810.
- Pyridoxine <=> Pyridoxal. Pyridoxine + Oxygen <=> Pyridoxal + Hydrogen peroxide (R01711, EC 1.4.3.5). Catalysed by pyridoxamine 5'-phosphate oxidase: I636_08855, I636_13025.
- Pyridoxamine phosphate => Pyridoxal phosphate. Pyridoxamine phosphate + H2O + Oxygen <=> Pyridoxal phosphate + Ammonia + Hydrogen peroxide (R00277, EC 1.4.3.5). Catalysed by pyridoxamine 5'-phosphate oxidase: I636_08855, I636_13025.
- Pyridoxamine <=> Pyridoxal. Pyridoxamine + H2O + Oxygen <=> Pyridoxal + Ammonia + Hydrogen peroxide (R01710, EC 1.4.3.5). Catalysed by pyridoxamine 5'-phosphate oxidase: I636_08855, I636_13025.

Name of this pathway: Vitamin B6 metabolism - Alteromonas mediterranea UM4b
KEGG pathway amad00750
Class: Metabolism > Metabolism of cofactors and vitamins

Modules complete in this genome
- Pyridoxal phosphate biosynthesis, erythrose-4P => pyridoxal-P (M00124)
